KBase model GCF_000179395.2: Pyruvate metabolism
Organism: Corynebacterium variabile DSM 44702
10 reactions and 13 genes.
The model file names no subsystems; reactions are grouped by the subsystem or pathway that their identifiers have in BiGG, VMH, KEGG or MetaCyc, so a group may be only a fragment of its pathway.

reaction | equation | compartment | EC | gene rule | PMID
rxn00145_c0: (S)-Lactate:ferricytochrome-c 2-oxidoreductase | 2 Cytochrome c3+ + L-Lactate <=> Pyruvate + 2 H+ + 2 Cytochrome c2+ | cytosol | 1.1.2.3 | CVAR_RS02905 and CVAR_RS05765 and CVAR_RS14875 | -
rxn00146_c0: (R)-Lactate:ferricytochrome-c 2-oxidoreductase | 2 Cytochrome c3+ + D-Lactate <=> Pyruvate + 2 H+ + 2 Cytochrome c2+ | cytosol | 1.1.2.4 | CVAR_RS07330 and CVAR_RS09975 and CVAR_RS07350 | -
rxn00147_c0: ATP:pyruvate,water phosphotransferase | H2O + ATP + Pyruvate => Phosphate + AMP + Phosphoenolpyruvate + 3 H+ | cytosol | 2.7.9.2 | CVAR_RS03120 | -
rxn00251_c0: phosphate:oxaloacetate carboxy-lyase (adding phosphate;phosphoenolpyruvate-forming) | Phosphate + Oxaloacetate + H+ <=> H2O + CO2 + Phosphoenolpyruvate | cytosol | 4.1.1.31 | CVAR_RS07805 | -
rxn00500_c0: (R)-Lactate:NAD+ oxidoreductase | NAD + D-Lactate <=> NADH + Pyruvate + H+ | cytosol | 1.1.1.28 | CVAR_RS07330 and CVAR_RS09975 and CVAR_RS07350 | -
rxn00227_c0: Acetyl phosphate phosphohydrolase | H2O + Acetylphosphate => Phosphate + Acetate + H+ | cytosol | 3.6.1.7 | CVAR_RS09070 | -
rxn01274_c0: (R)-S-Lactoylglutathione hydrolase | H2O + (R)-S-Lactoylglutathione => GSH + H+ + D-Lactate | cytosol | 3.1.2.6 | CVAR_RS08100 | -
rxn01834_c0: (R)-S-Lactoylglutathione methylglyoxal-lyase (isomerizing) | (R)-S-Lactoylglutathione <=> GSH + 2-Oxopropanal | cytosol | 4.4.1.5 | CVAR_RS01875 | -
rxn00330_c0: acetyl-CoA:glyoxylate C-acetyltransferase (thioester-hydrolysing, carboxymethyl-forming) | H2O + Acetyl-CoA + Glyoxalate => CoA + H+ + L-Malate | cytosol | 2.3.3.9, 4.1.3.2 | CVAR_RS14380 | -
rxn00935_c0: (S)-Malate:(acceptor) oxidoreductase | FAD + H+ + L-Malate <=> Oxaloacetate + FADH2 | cytosol | 1.1.5.4 | CVAR_RS08705 | -

Genes: CVAR_RS08705, CVAR_RS07330, CVAR_RS09975, CVAR_RS07350, CVAR_RS03120, CVAR_RS07805, CVAR_RS02905, CVAR_RS05765, CVAR_RS14875, CVAR_RS09070, CVAR_RS08100, CVAR_RS14380, CVAR_RS01875